Murein Biosynthesis in an organism or community that the file does not name
Subsystem of SRR9220513.asm1 (Gibbons-Lab/2021_microbiome_course_data), a genome-scale metabolic model of an organism or community that the file does not name. It holds 13 reactions and 6 genes.
The model file names no subsystems; reactions are grouped by the subsystem or pathway that their identifiers have in BiGG, VMH, KEGG or MetaCyc, so a group may be only a fragment of its pathway.

1. N-Acetylneuraminate pyruvate-lyase (ACNPLYS), EC 2.5.1.56
   N-Acetyl-D-mannosamine + H2O + Phosphoenolpyruvate <=> N-Acetylneuraminate + Phosphate  (cytosol)

2. Murein D,D-carboxypeptidase (murein5p3p) (periplasm) (MDDCP5pp), EC 3.4.16.4
   H2O + Two linked disacharide pentapeptide and tripeptide murein units (uncrosslinked, middle of chain) => D-Alanine + Two linked disacharide tetrapeptide and tripeptide murein units (uncrosslinked, middle of chain)  (periplasm)
   Genes: k141_14_35

3. Murein L,D-carboxypeptidase (murein4p3p) (periplasm) (MLDCP2Bpp), EC 3.4.17.13
   H2O + Two linked disacharide tetrapeptide and tripeptide murein units (uncrosslinked, middle of chain) => D-Alanine + Two linked disacharide tripeptide murein units (uncrosslinked, middle of chain)  (periplasm)

4. Murein polymerizing transglycosylase (MPTG)
   2 Undecaprenyl-diphospho-N-acetylmuramoyl-(N-acetylglucosamine)-L-ala-D-glu-meso-2,6-diaminopimeloyl-D-ala-D-ala [cytosol] => 2 H+ [cytosol] + Two linked disacharide pentapeptide murein units (uncrosslinked, middle of chain) [periplasm] + 2 Undecaprenyl diphosphate [cytosol]
   Genes: k141_118_43 or k141_193_10 or k141_198_46 or (k141_118_43 and k141_198_46) or (k141_193_10 and k141_198_46)

5. Murein crosslinking transpeptidase 1A:(A2pm->D-ala) (periplasm) (MCTP1App)
   Two linked disacharide pentapeptide murein units (uncrosslinked, middle of chain) => D-Alanine + Two disacharide linked murein units, pentapeptide crosslinked tetrapeptide (A2pm->D-ala) (middle of chain)  (periplasm)
   Genes: k141_118_43 or k141_11_63 or k141_125_13 or k141_193_10 or (k141_118_43 and k141_11_63 and k141_125_13) or (k141_11_63 and k141_125_13 and k141_193_10)

6. Murein D,D-carboxypeptidase (murein5px4p) (periplasm) (MDDCP1pp), EC 3.4.16.4
   H2O + Two disacharide linked murein units, pentapeptide crosslinked tetrapeptide (A2pm->D-ala) (middle of chain) => D-Alanine + Two disacharide linked murein units, tetrapeptide corsslinked tetrapeptide (A2pm->D-ala) (middle of chain)  (periplasm)
   Genes: k141_14_35

7. Murein crosslinking transpeptidase 1B:(A2pm->A2pm) (periplasm) (MCTP1Bpp)
   Two linked disacharide pentapeptide murein units (uncrosslinked, middle of chain) => D-Alanyl-D-alanine + Two disacharide linked murein units, pentapeptide corsslinked tripeptide (A2pm->A2pm) (middle of chain)  (periplasm)
   Genes: k141_118_43 or k141_11_63 or k141_193_10

8. Murein D,D-carboxypeptidase (murein5p5p) (periplasm) (MDDCP3pp), EC 3.4.16.4
   H2O + Two linked disacharide pentapeptide murein units (uncrosslinked, middle of chain) => D-Alanine + Two linked disacharide pentapeptide and tetrapeptide murein units (uncrosslinked, middle of chain)  (periplasm)
   Genes: k141_14_35

9. Murein D,D-carboxypeptidase (murein5p4p) (periplasm) (MDDCP4pp), EC 3.4.16.4
   H2O + Two linked disacharide pentapeptide and tetrapeptide murein units (uncrosslinked, middle of chain) => D-Alanine + Two linked disacharide tetrapeptide murein units (uncrosslinked, middle of chain)  (periplasm)
   Genes: k141_14_35

10. Murein L,D-carboxypeptidase (murein4p4p) (periplasm) (MLDCP1Bpp), EC 3.4.17.13
   H2O + Two linked disacharide tetrapeptide murein units (uncrosslinked, middle of chain) => D-Alanine + Two linked disacharide tetrapeptide and tripeptide murein units (uncrosslinked, middle of chain)  (periplasm)

11. Murein polymerizing transglycosylase 2 (three linked units) (MPTG2)
   Two linked disacharide pentapeptide murein units (uncrosslinked, middle of chain) [periplasm] + Undecaprenyl-diphospho-N-acetylmuramoyl-(N-acetylglucosamine)-L-ala-D-glu-meso-2,6-diaminopimeloyl-D-ala-D-ala [cytosol] => H+ [cytosol] + Three linked disacharide pentapeptide murein units (uncrosslinked, middle of chain) [periplasm] + Undecaprenyl diphosphate [cytosol]
   Genes: k141_118_43 or k141_193_10 or k141_198_46 or (k141_118_43 and k141_198_46) or (k141_193_10 and k141_198_46)

12. Murein crosslinking transpeptidase 1A:(A2pm->D-ala) (periplasm) (MCTP2App)
   Three linked disacharide pentapeptide murein units (uncrosslinked, middle of chain) => 2 D-Alanine + Three disacharide linked murein units (pentapeptide crosslinked tetrapeptide (A2pm->D-ala) tetrapeptide corsslinked tetrapeptide (A2pm->D-ala)) (middle of chain)  (periplasm)
   Genes: k141_118_43 or k141_11_63 or k141_125_13 or k141_193_10 or (k141_118_43 and k141_11_63 and k141_125_13) or (k141_11_63 and k141_125_13 and k141_193_10)

13. Murein D,D-carboxypeptidase (murein5px4px4p) (periplasm) (MDDCP2pp), EC 3.4.16.4
   H2O + Three disacharide linked murein units (pentapeptide crosslinked tetrapeptide (A2pm->D-ala) tetrapeptide corsslinked tetrapeptide (A2pm->D-ala)) (middle of chain) => D-Alanine + Three disacharide linked murein units (tetrapeptide crosslinked tetrapeptide (A2pm->D-ala) & tetrapeptide corsslinked tetrapeptide (A2pm->D-ala)) (middle of chain)  (periplasm)
   Genes: k141_14_35

Genes: k141_118_43, k141_11_63, k141_125_13, k141_193_10, k141_14_35, k141_198_46